One subsystem of Generated by homology with MetaCyc database (JunGeng/Microbiota-D3), a genome-scale metabolic model of Acidaminococcus fermentans DSM 20731: 5 reactions and 4 genes.

- (S)-malate ⇌ fumarate + H2O in the system. fumarase;fumarate hydratase;fumarase C;fumarase A;fumarase B (EC 4.2.1.2), encoded by fumC.
- citrate ⇌ cis-aconitate + H2O in the system. citrate hydro-lyase;citrate dehydratase;citrate hydro-lyase (cis-aconitate-forming);aconitase;aconitate hydratase;Cytoplasmic aconitate hydratase, encoded by ACFER_RS10090.
- cis-aconitate + H2O ⇌ D-threo-isocitrate in the system. D-threo-isocitrate hydro-lyase (cis-aconitate-forming);aconitate hydratase;aconitase, encoded by ACFER_RS10090.
- NADP+ + D-threo-isocitrate ⇌ 2-oxoglutarate + CO2 + NADPH in the system. isocitrate dehydrogenase;NADP-dependent isocitrate dehydrogenase;NADP+-dependent isocitrate dehydrogenase (EC 1.1.1.42), encoded by ACFER_RS03170.
- acetate + succinyl-CoA ⇌ acetyl-CoA + succinate in the system. succinyl-CoA:CoA transferase;succinyl-CoA:acetate CoA-transferase;acetyl:succinate CoA-transferase (EC 2.8.3.18), encoded by ACFER_RS09405.

Subsystem: TCA cycle VII (acetate-producers)